One subsystem of SRR22360838_bin.1 (ParkinsonLab/Chicken_microbiome), a genome-scale metabolic model of an organism or community that the file does not name: 6 reactions and 4 genes.

reaction | equation | compartment | EC | gene rule | PMID
meso-2,6-diaminoheptanedioate carboxy-lyase (L-lysine-forming) | H+ + meso-2,6-Diaminopimelate => CO2 + L-Lysine | cytosol | 4.1.1.20 | k141_8693_1376_114 | -
ATP:L-aspartate 4-phosphotransferase | ATP + L-Aspartate <=> ADP + 4-Phospho-L-aspartate | cytosol | 2.7.2.4 | k141_17910_1802_612 | -
L-Aspartate-4-semialdehyde:NADP+ oxidoreductase (phosphorylating) | NADP + Phosphate + L-Aspartate4-semialdehyde <=> H+ + NADPH + 4-Phospho-L-aspartate | cytosol | 1.2.1.11 | - | -
L-Aspartate-4-semialdehyde hydro-lyase (adding pyruvate and cyclizing) | Pyruvate + L-Aspartate4-semialdehyde => H2O + H+ + (2S,4S)-4-Hydroxy-2,3,4,5-tetrahydrodipicolinate | cytosol | 4.3.3.7, 4.2.1.52 | k141_15069_6682_5813 | -
2,3,4,5-Tetrahydrodipicolinate:NAD+ oxidoreductase | H+ + NADH + (2S,4S)-4-Hydroxy-2,3,4,5-tetrahydrodipicolinate => H2O + NAD + tetrahydrodipicolinate | cytosol | 1.17.1.8, 1.3.1.26 | k141_15069_5779_5012 | -
2,3,4,5-Tetrahydrodipicolinate:NADP+ oxidoreductase | H+ + NADPH + (2S,4S)-4-Hydroxy-2,3,4,5-tetrahydrodipicolinate => H2O + NADP + tetrahydrodipicolinate | cytosol | 1.17.1.8, 1.3.1.26 | k141_15069_5779_5012 | -

Genes: k141_8693_1376_114, k141_17910_1802_612, k141_15069_6682_5813, k141_15069_5779_5012

Subsystem: L-lysine biosynthesis III